AGORA2 Staphylococcus aureus M1215: Reactions with no subsystem
Organism: Staphylococcus aureus M1215
13 reactions and 19 genes.

- ADP [cytosol] + 4 H+ [extracellular space] + phosphate [cytosol] -> ATP [cytosol] + H2O [cytosol] + 3 H+ [cytosol]. ATP synthase (four protons for one ATP) (EC 3.6.3.14), encoded by unknown gene and U77_RS11570 and unknown genes and U77_RS11565 and U77_RS11580 and U77_RS11585 and U77_RS11575.
- 2 H+ [cytosol] + 0.5 O2 [cytosol] + Ubiquinol-8 [cytosol] -> H2O [cytosol] + 2 H+ [extracellular space] + Ubiquinone-8 [cytosol]. cytochrome oxidase bd (ubiquinol-8: 2 protons) (EC 1.10.3.14), encoded by 1158476.3.172.peg or 1158476.3.173.peg.
- Hydrogen [cytosol] + 2 H+ [cytosol] + Ubiquinone-8 [cytosol] -> 2 H+ [extracellular space] + Ubiquinol-8 [cytosol]. hydrogenase (ubiquinone-8: 2 protons) (EC 1.12.99.6), encoded by unknown genes and U77_RS06205 and unknown gene.
- H+ + NADH + Ubiquinone-8 -> NAD+ + Ubiquinol-8 in the cytosol. NADH dehydrogenase (ubiquinone-8 ) (EC 1.6.5.3), encoded by (U77_RS05485 or U77_RS05500) or U77_RS16575.
- 2 H+ [cytosol] + Nitrate [cytosol] + Ubiquinol-8 [cytosol] -> H2O [cytosol] + 2 H+ [extracellular space] + Nitrite [cytosol] + Ubiquinone-8 [cytosol]. Nitrate reductase (Ubiquinol-8) (EC 1.7.99.4), encoded by 1158476.3.1520_3.peg or 1158476.3.1521_4.peg or 1158476.3.1522_2.peg or 1158476.3.1523_1.peg.
- 4 H+ [cytosol] + Menaquinol 8 [cytosol] + 0.5 O2 [cytosol] -> H2O [cytosol] + 4 H+ [extracellular space] + Menaquinone 8 [cytosol]. Cytochrome oxidase, proton pump (Menaquinol) (EC 1.10.3.12), encoded by 1158476.3.144_10.peg or 1158476.3.145_9.peg or 1158476.3.146_11.peg or 1158476.3.147_12.peg.
- H+ + Menaquinone 8 + NADH -> Menaquinol 8 + NAD+ in the cytosol. NADH dehydrogenase (menaquinone-8 & 0 protons) (EC 1.6.5.3), encoded by (U77_RS05485 or U77_RS05500) or U77_RS16575.
- 2 H+ [cytosol] + Menaquinol 8 [cytosol] + 0.5 O2 [cytosol] -> H2O [cytosol] + 2 H+ [extracellular space] + Menaquinone 8 [cytosol]. cytochrome oxidase bd (menaquinol-8: 2 protons) (EC 1.10.3.12), encoded by 1158476.3.172.peg or 1158476.3.173.peg.
- 0.0079397 10-Formyltetrahydrofolate + 0.0079397 2-Demethylmenaquinone 8 + 0.0079397 5-Methyltetrahydrofolate + 0.0079397 acyl carrier protein + 0.0018061 Peptidoglycan polymer (n subunits) + 0.0079397 Adenosylcobalamin + 0.0018061 Anteisoheptadecanoyllipoteichoic acid (n=24), linked, unsubstituted + 0.0018061 Anteisoheptadecanoyllipoteichoic acid (n=24), linked, N-acetyl-D-glucosamine + 0.0018061 Anteisoheptadecanoyllipoteichoic acid (n=24), linked, D-alanine substituted + 0.0018061 Anteisoheptadecanoyllipoteichoic acid (n=24), linked, glucose substituted + 0.26756 L-alanine + 0.0079397 S-Adenosyl-L-methionine + 0.1934 L-arginine + 0.14833 L-asparagine + 0.14833 L-aspartate + 41.2914 ATP + 0.0079397 calcium(2+) + 0.0079397 Chloride + 0.0085871 cardiolipin (tetraoctadecanoyl, n-C18:0) + 0.0085871 cardiolipin (14-methyl-hexadecanoyl, anteiso-C17) + 0.0085871 cardiolipin (15-methyl-hexadecanoyl, iso-C17) + 0.0079397 CoA + 0.0079397 Co2+ + 0.026124 CTP + 0.0079397 Cu2+ + 0.056954 L-cysteine + 0.017955 dATP + 0.0089235 dCTP + 0.0089235 dGTP + DNA replication + 0.017955 dTTP + 0.0079397 FAD + 0.0079397 Fe2+ + 0.0079397 Fe3+ + 0.261 L-glutamine + 0.261 L-glutamate + 0.40933 Glycine + 0.0018061 glycerol teichoic acid (n=45), linked, unsubstituted + 0.0018061 glycerol teichoic acid (n=45), linked, D-ala substituted + 0.0018061 glycerol teichoic acid (n=45), linked, glucose substituted + 0.0079397 Reduced glutathione + 0.042403 GTP + 41.257 H+ + 0.081948 L-histidine + 0.0018061 Isoheptadecanoyllipoteichoic acid (n=24), linked, unsubstituted + 0.0018061 Isoheptadecanoyllipoteichoic acid (n=24), linked, N-acetyl-D-glucosamine + 0.0018061 Isoheptadecanoyllipoteichoic acid (n=24), linked, D-alanine substituted + 0.0018061 Isoheptadecanoyllipoteichoic acid (n=24), linked, glucose substituted + 0.27043 L-isoleucine + 0.0079397 potassium + 0.34746 L-leucine + 0.3237 L-lysine + 0.1135 L-methionine + 0.0079397 magnesium + 0.0079397 Mn2+ + 0.0079397 Menaquinone 8 + 0.0079397 NAD+ + 0.0079397 NADP+ + 0.0085871 phosphatidylethanolamine (dioctadecanoyl, n-C18:0) + 0.0085871 Phosphatidylethanolamine (14-methyl-hexadecanoyl, anteiso-C17) + 0.0085871 Phosphatidylethanolamine (15-methyl-hexadecanoyl, iso-C17) + 0.0085871 Phosphatidylglycerol (dioctadecanoyl, n-C18:0) + 0.0085871 Phosphatidylglycerol (14-methyl-hexadecanoyl, anteiso-C17) + 0.0085871 Phosphatidylglycerol (15-methyl-hexadecanoyl, iso-C17) + 0.17619 L-phenylalanine + 0.0079397 Protoheme + 0.16103 L-proline + Protein biosynthesis + 0.0079397 Putrescine + 0.0079397 Pyridoxal 5-phosphate + 0.0079397 Ubiquinone-8 + 0.0079397 Riboflavin + RNA transcription + 0.21675 L-serine + 0.0079397 Siroheme + 0.0079397 sulfate + 0.0079397 Spermidine + 0.0018061 Stearoyllipoteichoic acid (n=24), linked, unsubstituted + 0.0018061 Stearoyllipoteichoic acid (n=24), linked, N-acetyl-D-glucosamine + 0.0018061 Stearoyllipoteichoic acid (n=24), linked, D-alanine substituted + 0.0018061 Stearoyllipoteichoic acid (n=24), linked, glucose substituted + 0.0018061 minor teichoic acid (acetylgalactosamine glucose phosphate, n=30) + 0.001806 teichuronic acid (GlcA + GalNac, 45 repeating unit) + 0.0079397 5,6,7,8-Tetrahydrofolate + 0.0079397 Thiamine diphosphate + 0.18684 L-threonine + 0.054496 L-tryptophan + 0.11104 L-tyrosine + 0.0018061 Undecaprenyl diphosphate + 0.001806 UDP-D-glucuronate + 0.028225 UTP + 0.30772 L-valine + 0.0079397 Zinc -> 0.0072242 Peptidoglycan polymer (n-1 subunits) + 41.257 ADP + 0.0079397 apoprotein + Produced biomass + 0.0079397 Cobinamide + 0.0079397 5,6-Dimethylbenzimidazole + 45.354 H2O + 41.2491 phosphate + 0.1849 Diphosphate in the cytosol. bio1, no gene assigned.
- 2 H+ [cytosol] + Menaquinol 8 [cytosol] + Nitrate [cytosol] -> H2O [cytosol] + 2 H+ [extracellular space] + Menaquinone 8 [cytosol] + Nitrite [cytosol]. Nitrate reductase (Menaquinol-8) (EC 1.7.99.4), encoded by 1158476.3.1520_3.peg or 1158476.3.1521_4.peg or 1158476.3.1522_2.peg or 1158476.3.1523_1.peg.
- H+ + Menaquinol 8 + Trimethylamine N-oxide -> H2O + Menaquinone 8 + trimethylamine in the cytosol. Trimethylamine N-oxide reductase (menaquinol 8) (EC 1.6.6.9), no gene assigned.
- 2-Demethylmenaquinone 8 + H+ + NADH -> 2-Demethylmenaquinol 8 + NAD+ in the cytosol. NADH dehydrogenase (demethylmenaquinone-8 & 0 protons) (EC 1.6.5.3), encoded by (U77_RS05500 or U77_RS05485) or U77_RS16575.
- 2-Demethylmenaquinol 8 + H+ + Trimethylamine N-oxide -> 2-Demethylmenaquinone 8 + H2O + trimethylamine in the cytosol. Trimethylamine N-oxide reductase (demethylmenaquinol 8) (EC 1.6.6.9), no gene assigned.

Genes: U77_RS11570, U77_RS11565, U77_RS11580, U77_RS11585, U77_RS11575, 1158476.3.144_10.peg, 1158476.3.145_9.peg, 1158476.3.146_11.peg, 1158476.3.147_12.peg, 1158476.3.172.peg, 1158476.3.173.peg, U77_RS06205, U77_RS05485, U77_RS05500, U77_RS16575, 1158476.3.1520_3.peg, 1158476.3.1521_4.peg, 1158476.3.1522_2.peg, 1158476.3.1523_1.peg